A KEGG organism pathway
Organism: Arthrobacter sp. YN (Prokaryotes > Bacteria > Actinomycetota > Arthrobacter)
Genes are placed on KEGG's reference pathway by orthology. The organism may not use every step.
Only part of this genome's gene assignments is listed here.

## Reactions
L-Tyrosine <=> 3-(4-Hydroxyphenyl)pyruvate. L-Tyrosine + 2-Oxoglutarate <=> 3-(4-Hydroxyphenyl)pyruvate + L-Glutamate (R00734, EC 2.6.1.1, 2.6.1.9). Catalysed by aspartate aminotransferase: CGK93_16930; histidinol-phosphate aminotransferase: CGK93_08270, CGK93_21685.
Prephenate => 3-(4-Hydroxyphenyl)pyruvate. Prephenate + NAD+ <=> 3-(4-Hydroxyphenyl)pyruvate + CO2 + NADH + H+ (R01728, EC 1.3.1.12). Catalysed by prephenate dehydrogenase: CGK93_08640.

The pathway described above: Novobiocin biosynthesis - Arthrobacter sp. YN
KEGG pathway arn00401
Class: Metabolism > Biosynthesis of other secondary metabolites
